Lysine metabolism in an organism or community that the file does not name
Subsystem of BovataMiyake (maureencarey/paradigm), a genome-scale metabolic model of an organism or community that the file does not name. It holds 4 reactions and 3 genes.
The model file names no subsystems; reactions are grouped by the subsystem or pathway that their identifiers have in BiGG, VMH, KEGG or MetaCyc, so a group may be only a fragment of its pathway.

reaction | equation | compartment | EC | gene rule | PMID
Glutaryl-CoA synthetase | ATP + Coenzyme A + Glutarate => ADP + Glutaryl-CoA mitochondria + Phosphate | cytosol | 6.2.1.6 | BOVATA_002810-t37_1-p1 | -
2 Oxoadipatelipoamde 2 oxidoreductase decarboxylating and acceptor succinylating | 2 Oxoadipate + H+ + Lipoamide => S-Glutaryldihydrolipoamide + CO2 | cytosol | 1.2.4.2 | BOVATA_012370-t37_1-p1 | -
Glutaryl CoAdihydrolipoamide S succinyltransferase | S-Glutaryldihydrolipoamide + Coenzyme A => Dihydrolipoamide + Glutaryl-CoA mitochondria | cytosol | 2.3.1.61 | BOVATA_027870-t37_1-p1 | -
2 aminoadipate transaminase | 2 Oxoadipate + L-Glutamate => L 2 Aminoadipate + 2-Oxoglutarate | cytosol | 2.6.1.39 | - | -